Phenylalanine metabolism - Rhodoferax sp. GW822-FHT02A01
KEGG pathway rhog00360
Organism: Rhodoferax sp. GW822-FHT02A01 (Prokaryotes > Bacteria > Betaproteobacteria > Rhodoferax)
Derived from the reference map by orthology, which does not show that the pathway is active here.
Only part of this genome's gene assignments is listed here.
Class: Metabolism > Amino acid metabolism

Reactions
* Phenylpyruvate <=> L-Phenylalanine. L-Phenylalanine + 2-Oxoglutarate <=> Phenylpyruvate + L-Glutamate (R00694, EC 2.6.1.9). Catalysed by histidinol-phosphate aminotransferase: hisC (AAGF34_01100), hisC (AAGF34_11740).
